Cardiolipin Biosynthesis CL(18:2(9Z,12Z)/20:5(5Z,8Z,11Z,14Z,17Z)/20:2(11Z,14Z)/18:2(9Z,12Z)) (PW302143)

Organism: Mus musculus
Category: Metabolic
Propagated by homology from PW220095

Description:
Cardiolipin (CL) is an important component of the inner mitochondrial membrane where it constitutes about 20% of the total lipid composition. It is essential for the optimal function of numerous enzymes that are involved in mitochondrial energy metabolism (Wikipedia). Cardiolipin biosynthesis occurs mainly in the mitochondria, but there also exists an alternative synthesis route for CDP-diacylglycerol that takes place in the endoplasmic reticulum. This second route may supplement this pathway. All membrane-localized enzymes are coloured dark green in the image. First, dihydroxyacetone phosphate (or glycerone phosphate) from glycolysis is used by the cytosolic enzyme glycerol-3-phosphate dehydrogenase [NAD(+)] to synthesize sn-glycerol 3-phosphate. Second, the mitochondrial outer membrane enzyme glycerol-3-phosphate acyltransferase esterifies an acyl-group to the sn-1 position of sn-glycerol 3-phosphate to form 1-acyl-sn-glycerol 3-phosphate (lysophosphatidic acid or LPA). Third, the enzyme 1-acyl-sn-glycerol-3-phosphate acyltransferase converts LPA into phosphatidic acid (PA or 1,2-diacyl-sn-glycerol 3-phosphate) by esterifying an acyl-group to the sn-2 position of the glycerol backbone. PA is then transferred to the inner mitochondrial membrane to continue cardiolipin synthesis. Fourth, magnesium-dependent phosphatidate cytidylyltransferase catalyzes the conversion of PA into CDP-diacylglycerol. Fifth, CDP-diacylglycerol--glycerol-3-phosphate 3-phosphatidyltransferase synthesizes phosphatidylglycerophosphate (PGP). Sixth, phosphatidylglycerophosphatase and protein-tyrosine phosphatase dephosphorylates PGP to form phosphatidylglycerol (PG). Last, cardiolipin synthase catalyzes the synthesis of cardiolipin by transferring a phosphatidyl group from a second CDP-diacylglycerol to PG. It requires a divalent metal cation cofactor.

Reactions among these elements:
1. Dihydroxyacetone phosphate + NADH => Glycerol 3-phosphate + NAD; catalyst: Glycerol-3-phosphate dehydrogenase [NAD(+)], cytoplasmic (Gpd1)
2. CDP-DG(18:2(9Z,12Z)/20:5(5Z,8Z,11Z,14Z,17Z)) + Glycerol 3-phosphate => PGP(18:2(9Z,12Z)/20:5(5Z,8Z,11Z,14Z,17Z)) + Cytidine monophosphate; catalyst: CDP-diacylglycerol--glycerol-3-phosphate 3-phosphatidyltransferase, mitochondrial
3. Linoleoyl-CoA + Glycerol 3-phosphate => Coenzyme A + LysoPA(18:2(9Z,12Z)/0:0); catalyst: Glycerol-3-phosphate acyltransferase (Gpam), glycerol-3-phosphate acyltransferase
4. LysoPA(18:2(9Z,12Z)/0:0) + Eicosapentaenoyl-CoA => Coenzyme A + PA(18:2(9Z,12Z)/20:5(5Z,8Z,11Z,14Z,17Z)); catalyst: 1-Acyl-sn-glycerol-3-phosphate acyltransferase epsilon

Proteins:
Glycerol-3-phosphate dehydrogenase [NAD(+)], cytoplasmic (Gpd1, P13707); Glycerol-3-phosphate dehydrogenase [NAD(+)], cytoplasmic (Gpd1, Q5DTS5); 1-Acyl-sn-glycerol-3-phosphate acyltransferase epsilon (Agpat5, Q9D1E8); 1-acyl-sn-glycerol-3-phosphate acyltransferase epsilon (Agpat5, Q8CGN6); Phosphatidate cytidylyltransferase 2 (Cds2, Q99L43); Phosphatidate cytidylyltransferase 2 (Cds2, Q6NSU1); CDP-diacylglycerol--glycerol-3-phosphate 3-phosphatidyltransferase, mitochondrial (Pgs1, Q8BHF7); CDP-diacylglycerol--glycerol-3-phosphate 3-phosphatidyltransferase, mitochondrial (Pgs1, Q8R4R7); Phosphatidylglycerophosphatase and protein-tyrosine phosphatase 1 (Ptpmt1, Q66GT5); Phosphatidylglycerophosphatase and protein-tyrosine phosphatase 1 (Ptpmt1, Q9D622); Glycerol-3-phosphate acyltransferase; Cardiolipin synthase

Genes in the diagram:
Gpam, Crls1

Metabolites:
CDP-DG(18:2(9Z,12Z)/20:5(5Z,8Z,11Z,14Z,17Z)); CDP-DG(20:2(11Z,14Z)/18:2(9Z,12Z)); Coenzyme A; Cytidine monophosphate; Cytidine triphosphate; Dihydroxyacetone phosphate; Eicosapentaenoyl-CoA; Glycerol 3-phosphate; Hydrogen Ion; Linoleoyl-CoA; LysoPA(18:2(9Z,12Z)/0:0); NAD; NADH; PA(18:2(9Z,12Z)/20:5(5Z,8Z,11Z,14Z,17Z)); PG(16:0/16:0); PGP(18:2(9Z,12Z)/20:5(5Z,8Z,11Z,14Z,17Z)); Phosphate; Pyrophosphate; Water